One subsystem of modelGb1_bin43 (Angione-Lab/XTREAM-WP2-metabolic-modelling), a genome-scale metabolic model of an organism or community that the file does not name: 9 reactions and 4 genes.
The model file names no subsystems; reactions are grouped by the subsystem or pathway that their identifiers have in BiGG, VMH, KEGG or MetaCyc, so a group may be only a fragment of its pathway.

- DGDP + H+ + Phosphoenolpyruvate => DGTP + Pyruvate in the cytosol. DGTP:pyruvate 2-O-phosphotransferase, cytosol (EC 2.7.1.40), encoded by NODE_7530_length_7215_cov_22_560056.
- ADP + ATP + 4 H+ => P1,P3-Bis(5-adenosyl) triphosphate + Diphosphate in the cytosol. AP3S, encoded by NODE_17282_length_4576_cov_25_923026.
- H2O + P1,P3-Bis(5-adenosyl) triphosphate => ADP + AMP + 5 H+ in the cytosol. TPHAP, no gene assigned.
- Allantoate + H2O <=> (-)-Ureidoglycolate + Urea in the cytosol. ATAH_1, no gene assigned.
- ATP + Deoxyguanosine => ADP + DGMP + H+ in the cytosol. Deoxyguanosine kinase (EC 2.7.1.113, 2.7.1.145, 2.7.1.74), no gene assigned.
- ATP + GTP + 6 H+ => AMP + PppGpp in the cytosol. GDPDPKE, encoded by NODE_14529_length_5052_cov_21_910346.
- H2O + PppGpp => GTP + 7 H+ + Diphosphate in the cytosol. PPGPPDPE, encoded by NODE_14529_length_5052_cov_21_910346.
- ATP + IDP <=> ADP + ITP in the cytosol. Nucleoside diphosphate kinase  ATPIDP (EC 2.7.4.6), encoded by NODE_2594_length_12725_cov_22_677348.
- DADP + H+ + Phosphoenolpyruvate => DATP + Pyruvate in the cytosol. DATP:pyruvate O2-phosphotransferase Purine metabolism EC:2.7.1.40, encoded by NODE_7530_length_7215_cov_22_560056.

Genes: NODE_7530_length_7215_cov_22_560056, NODE_17282_length_4576_cov_25_923026, NODE_14529_length_5052_cov_21_910346, NODE_2594_length_12725_cov_22_677348

Subsystem: Purine metabolism